1127696.149 (emmamglass/ProbioticsAndWomensHealth): Transport
Organism: Porphyromonas catoniae F0037
42 reactions.
The model file names no subsystems; reactions are grouped by the subsystem or pathway that their identifiers have in BiGG, VMH, KEGG or MetaCyc, so a group may be only a fragment of its pathway.

1. Biotin ABC transporter (rxn05223_c)
   BIOT [extracellular] + H2O [extracellular] + ATP [cytosol] → ADP [cytosol] + Phosphate [cytosol] + H+ [cytosol] + BIOT [cytosol]

2. calcium efflux  via ABC system (rxn05513_c), EC 3.6.3.-, 3.6.3.8, 7.2.2.h
   Ca2+ [extracellular] + H2O [extracellular] + ATP [cytosol] ⇌ Ca2+ [cytosol] + ADP [cytosol] + Phosphate [cytosol] + H+ [cytosol]

3. Fructose transport via PEP:Pyr PTS (f6p generating) (periplasm) (rxn08535_c)
   D-Fructose [extracellular] + Phosphoenolpyruvate [cytosol] → Pyruvate [cytosol] + D-fructose-6-phosphate [cytosol]

4. Fructose-6-phosphate transport via phosphate antiport (rxn05554_c)
   D-fructose-6-phosphate [extracellular] + 2 Phosphate [extracellular] ⇌ 2 Phosphate [cytosol] + D-fructose-6-phosphate [cytosol]

5. D-Fructose 6-phosphate transport via proton symport (rxn12537_c)
   H+ [extracellular] + D-fructose-6-phosphate [extracellular] ⇌ H+ [cytosol] + D-fructose-6-phosphate [cytosol]

6. sulfate transport exchange via proton symport (rxn10604_c)
   H+ [extracellular] + Sulfite [extracellular] ⇌ H+ [cytosol] + Sulfite [cytosol]

7. Abc-Type Manganese Permease Complex (rxn05149_c), EC 3.6.3.35, 3.A.1.15.-, 7.2.2.c
   Mn2+ [extracellular] + H2O [extracellular] + ATP [cytosol] ⇌ Mn2+ [cytosol] + ADP [cytosol] + Phosphate [cytosol] + H+ [cytosol]

8. Chloride/Proton Antiport (rxn08233_c)
   2 Cl- [extracellular] + H+ [extracellular] ⇌ 2 Cl- [cytosol] + H+ [cytosol]

9. Nicotinamide Transport (rxn10867_c)
   Nicotinamide [extracellular] ⇌ Nicotinamide [cytosol]

10. Nonpolar-Amino-Acid-Transporting Atpase (rxn18585_c), EC 3.6.3.22
   L-Tryptophan [extracellular] + H2O [extracellular] + ATP [cytosol] → L-Tryptophan [cytosol] + ADP [cytosol] + Phosphate [cytosol] + H+ [cytosol]

11. adenosine transport via diffusion (extracellular to periplasm) (rxn08069_c)
   Adenosine [extracellular] ⇌ Adenosine [cytosol]

12. Rxnbwi-115367.Ce (rxn05166_c)
   Co2+ [extracellular] + H2O [extracellular] + ATP [cytosol] ⇌ ADP [cytosol] + Phosphate [cytosol] + H+ [cytosol] + Co2+ [cytosol]

13. Folate Transport (Plasma Membrane) (rxn29888_c)
   Folate [extracellular] ⇌ Folate [cytosol]

14. Pantothenate transport via diffusion (extracellular to periplasm) (rxn09166_c)
   PAN [extracellular] ⇌ PAN [cytosol]

15. ATP phosphohydrolase (polar-amino-acid-importing) (rxn18579_c), EC 3.6.3.21
   H2O [extracellular] + ATP [cytosol] + L-Tyrosine [extracellular] → ADP [cytosol] + Phosphate [cytosol] + H+ [cytosol] + L-Tyrosine [cytosol]

16. - (rxn32502_c)
   L-Glutamate [extracellular] + L-Proline [extracellular] ⇌ L-Glutamate [cytosol] + L-Proline [cytosol]

17. Riboflavin permease (rxn05224_c)
   Riboflavin [extracellular] ⇌ Riboflavin [cytosol]

18. Pyridoxine active transporter (COG3601_c)
   Pyridoxol [extracellular] + H2O [cytosol] + ATP [cytosol] → ADP [cytosol] + Phosphate [cytosol] + H+ [cytosol] + Pyridoxol [cytosol]

19. Cotransport of L-cysteine and H+ (rxn47074_c)
   2 L-Cysteine [extracellular] + 2 H+ [extracellular] ⇌ 2 H+ [cytosol] + 2 L-Cysteine [cytosol]

20. Cotransport of L-alanine and H+ (rxn47859_c)
   2 L-Alanine [extracellular] + 2 H+ [extracellular] ⇌ 2 L-Alanine [cytosol] + 2 H+ [cytosol]

21. inosine transport via diffusion (extracellular to periplasm) (rxn08754_c)
   Inosine [extracellular] ⇌ Inosine [cytosol]

22. deoxycytidine transport via diffusion (extracellular to periplasm) (rxn08317_c)
   Deoxycytidine [extracellular] ⇌ Deoxycytidine [cytosol]

23. sulfate transport via sodium symport (rxn12811_c)
   Sulfate [extracellular] + 2 Na+ [extracellular] ⇌ 2 Na+ [cytosol] + Sulfate [cytosol]

24. Phosphate-Transporting Atpase (rxn05145_c), EC 3.6.3.27, 3.A.1.7.-, 7.3.2.1
   Phosphate [extracellular] + H2O [extracellular] + ATP [cytosol] → ADP [cytosol] + 2 Phosphate [cytosol] + H+ [cytosol]

25. Cotransport of L-phenylalanine and H+ (rxn40745_c)
   2 L-Phenylalanine [extracellular] + 2 H+ [extracellular] ⇌ 2 L-Phenylalanine [cytosol] + 2 H+ [cytosol]

26. L-valine transport via ABC system (periplasm) (rxn09373_c), EC 3.6.3.22
   H2O [extracellular] + ATP [cytosol] + L-Valine [extracellular] → ADP [cytosol] + Phosphate [cytosol] + H+ [cytosol] + L-Valine [cytosol]

27. Mg2+-Importing Atpase (rxn08924_c), EC 3.6.3.2, 7.2.2.m
   Mg [extracellular] + H2O [extracellular] + ATP [cytosol] → ADP [cytosol] + Phosphate [cytosol] + H+ [cytosol] + Mg [cytosol]

28. Cotransport of L-histidine and H+ (rxn44825_c)
   2 H+ [extracellular] + 2 L-Histidine [extracellular] ⇌ 2 H+ [cytosol] + 2 L-Histidine [cytosol]

29. TRANS-RXN-227.cm (rxn29082_c)
   Citrulline [extracellular] ⇌ Citrulline [cytosol]

30. Light_rxn_1 (rxn31584_c)
   2 NADPH [cytosol] + O2 [cytosol] + 14 H+ [cytosol] → 2 H2O [extracellular] + 2 NADP [cytosol] + 12 H+ [extracellular]

31. thiamine transport via ABC system (periplasm) (rxn09297_c), EC 7.6.2.p
   Thiamin [extracellular] + H2O [extracellular] + ATP [cytosol] → ADP [cytosol] + Phosphate [cytosol] + H+ [cytosol] + Thiamin [cytosol]

32. Cotransport of L-methionine and H+ (rxn47471_c)
   2 L-Methionine [extracellular] + 2 H+ [extracellular] ⇌ 2 L-Methionine [cytosol] + 2 H+ [cytosol]

33. Cotransport of L-leucine and H+ (rxn46214_c)
   2 H+ [extracellular] + 2 L-Leucine [extracellular] ⇌ 2 H+ [cytosol] + 2 L-Leucine [cytosol]

34. sodium independent glutamine/arginine exchange (rxn27379_c)
   L-Arginine [extracellular] + L-Glutamine [extracellular] ⇌ L-Arginine [cytosol] + L-Glutamine [cytosol]

35. Aspartate:Na+ symporter (rxn34357_c)
   L-Aspartate [extracellular] + Na+ [extracellular] ⇌ L-Aspartate [cytosol] + Na+ [cytosol]

36. Trans-Rxnbwi-115637.Ce.Maizeexp.Thr_Thr (rxn05300_c)
   H+ [extracellular] + L-Threonine [extracellular] ⇌ H+ [cytosol] + L-Threonine [cytosol]

37. L-Isoleucine Transport In Via Sodium Symport (rxn05241_c)
   L-Isoleucine [extracellular] + Na+ [extracellular] ⇌ L-Isoleucine [cytosol] + Na+ [cytosol]

38. Cotransport of L-glycine and H+ (rxn42058_c)
   2 Glycine [extracellular] + 2 H+ [extracellular] ⇌ 2 Glycine [cytosol] + 2 H+ [cytosol]

39. L-Lysine Transport Out Via Proton Antiport Reversible (rxn05305_c)
   L-Lysine [extracellular] + H+ [extracellular] ⇌ L-Lysine [cytosol] + H+ [cytosol]

40. Trans-Rxnbwi-115362.Ce.Maizeexp.Asn_Asn (rxn05220_c)
   L-Asparagine [extracellular] ⇌ L-Asparagine [cytosol]

41. glucose transport via diffusion (extracellular to periplasm) (rxn08617_c)
   D-Glucose [extracellular] ⇌ D-Glucose [cytosol]

42. Cotransport of L-serine and H+ (rxn42988_c)
   2 L-Serine [extracellular] + 2 H+ [extracellular] ⇌ 2 L-Serine [cytosol] + 2 H+ [cytosol]